AGORA2 Staphylococcus aureus M0687: Fructose and mannose metabolism
Organism: Staphylococcus aureus M0687
6 reactions and 6 genes.

1. D-Fructose 1-Phosphate D-Glyceraldehyde-3-Phosphate-Lyase (FBA2), EC 4.1.2.13
   D-Fructose 1-phosphate ⇌ Dihydroxyacetone phosphate + D-Glyceraldehyde  (cytosol)
   Genes: U37_RS13645

2. Hexokinase (D-Mannose:ATP) (HEX4), EC 2.7.1.1, 2.7.1.7
   ATP + D-Mannose → ADP + H+ + D-Mannose 6-phosphate  (cytosol)

3. Mannose-6-Phosphate Isomerase (MAN6PI), EC 5.3.1.8
   D-Mannose 6-phosphate ⇌ D-Fructose 6-phosphate  (cytosol)
   Genes: U37_RS16180 or U37_RS13735

4. mannitol-1-phosphate 5-dehydrogenase (M1PD), EC 1.1.1.17
   D-Mannitol 1-phosphate + NAD+ ⇌ D-Fructose 6-phosphate + H+ + NADH  (cytosol)
   Genes: U37_RS13790

5. Phosphomannomutase (PMANM), EC 5.4.2.8
   D-Mannose 1-phosphate ⇌ D-Mannose 6-phosphate  (cytosol)
   Genes: U37_RS15430

6. Hexokinase (D-Fructose:ATP) (HEX7), EC 2.7.1.1, 2.7.1.4
   ATP + D-Fructose → ADP + D-Fructose 6-phosphate + H+  (cytosol)
   Genes: U37_RS13210